Organism: Bos taurus
Category: Metabolic
Propagated by homology from PW024313

Description
A triglyceride (TG, triacylglycerol, TAG, or triacylglyceride) is an ester derived from glycerol and three fatty acids. Triglycerides are the main constituents of body fat in humans and other animals, as well as vegetable fat. They are also present in the blood to enable the bidirectional transference of adipose fat and blood glucose from the liver, and are a major component of human skin oils. (Wikipedia) De novo biosynthesis of triglycerides is also known as the phosphatidic acid pathway, and it is mainly associated with the liver and adipose tissue. All membrane-localized enzymes are coloured dark green in the image. First, dihydroxyacetone phosphate (or glycerone phosphate) from glycolysis is used by the cytosolic enzyme glycerol-3-phosphate dehydrogenase [NAD(+)] to synthesize sn-glycerol 3-phosphate. Second, the mitochondrial outer membrane enzyme glycerol-3-phosphate acyltransferase esterifies an acyl-group to the sn-1 position of sn-glycerol 3-phosphate to form 1-acyl-sn-glycerol 3-phosphate (lysophosphatidic acid or LPA). The next three steps are localized to the endoplasmic reticulum membrane. The enzyme 1-acyl-sn-glycerol-3-phosphate acyltransferase converts LPA into phosphatidic acid (1,2-diacyl-sn-glycerol 3-phosphate) by esterifying an acyl-group to the sn-2 position of the glycerol backbone. Next, magnesium-dependent phosphatidate phosphatase catalyzes the conversion of phosphatidic acid into diacylglycerol. Last, the enzyme diacylglycerol O-acyltransferase synthesizes triacylglycerol from diacylglycerol and a fatty acyl-CoA.

Proteins
Glycerol-3-phosphate dehydrogenase [NAD(+)], cytoplasmic (GPD1, Q5EA88)

Metabolites
Coenzyme A; DG(22:1(13Z)/16:0/0:0); Dihydroxyacetone phosphate; Eicosapentaenoyl-CoA; Erucoyl-CoA; Glycerol 3-phosphate; Hydrogen Ion; LysoPA(22:1(13Z)/0:0); NAD; NADH; PA(22:1(13Z)/16:0); Phosphate; TG(22:1(13Z)/16:0/20:5(5Z,8Z,11Z,14Z,17Z)); Water

Reactions among these elements
1. PA(22:1(13Z)/16:0) + Water => DG(22:1(13Z)/16:0/0:0) + Phosphate; catalyst: Phosphatidate phosphatase
2. DG(22:1(13Z)/16:0/0:0) + Eicosapentaenoyl-CoA => TG(22:1(13Z)/16:0/20:5(5Z,8Z,11Z,14Z,17Z)) + Coenzyme A; catalyst: Diacylglycerol O-acyltransferase
3. Dihydroxyacetone phosphate + NADH => Glycerol 3-phosphate + NAD; catalyst: Glycerol-3-phosphate dehydrogenase [NAD(+)], cytoplasmic (GPD1)
4. Erucoyl-CoA + Glycerol 3-phosphate => Coenzyme A + LysoPA(22:1(13Z)/0:0); catalyst: Glycerol-3-phosphate acyltransferase (GNPAT)

Pathway: De Novo Triacylglycerol Biosynthesis TG(22:1(13Z)/16:0/20:5(5Z,8Z,11Z,14Z,17Z)) (PW157638)